De Novo Triacylglycerol Biosynthesis TG(18:2(9Z,12Z)/18:2(9Z,12Z)/20:0) (SMP0066630, PW067640)

Organism: Mus musculus
Category: Metabolite Pathway / Metabolic
Propagated by homology from SMP0016017

Summary
A triglyceride (TG, triacylglycerol, TAG, or triacylglyceride) is an ester derived from glycerol and three fatty acids. Triglycerides are the main constituents of body fat in humans and other animals, as well as vegetable fat. They are also present in the blood to enable the bidirectional transference of adipose fat and blood glucose from the liver, and are a major component of human skin oils (Wikipedia). De novo biosynthesis of triglycerides is also known as the phosphatidic acid pathway, and it is mainly associated with the liver and adipose tissue. All membrane-localized enzymes are coloured dark green in the image. First, dihydroxyacetone phosphate (or glycerone phosphate) from glycolysis is used by the cytosolic enzyme glycerol-3-phosphate dehydrogenase [NAD(+)] to synthesize sn-glycerol 3-phosphate. Second, the mitochondrial outer membrane enzyme glycerol-3-phosphate acyltransferase esterifies an acyl-group to the sn-1 position of sn-glycerol 3-phosphate to form 1-acyl-sn-glycerol 3-phosphate (lysophosphatidic acid or LPA). The next three steps are localized to the endoplasmic reticulum membrane. The enzyme 1-acyl-sn-glycerol-3-phosphate acyltransferase converts LPA into phosphatidic acid (1,2-diacyl-sn-glycerol 3-phosphate) by esterifying an acyl-group to the sn-2 position of the glycerol backbone. Next, magnesium-dependent phosphatidate phosphatase catalyzes the conversion of phosphatidic acid into diacylglycerol. Last, the enzyme diacylglycerol O-acyltransferase synthesizes triacylglycerol from diacylglycerol and a fatty acyl-CoA.

Steps
1. NADH + Dihydroxyacetone phosphate + Hydrogen Ion => NAD + Glycerol 3-phosphate; catalyst: Glycerol-3-phosphate dehydrogenase [NAD(+)], cytoplasmic (Gpd1)
2. Linoleoyl-CoA + Glycerol 3-phosphate => Coenzyme A + LPA(18:2(9Z,12Z)/0:0); catalyst: Glycerol-3-phosphate acyltransferase 1, mitochondrial (Gpam)
3. Transport: LPA(18:2(9Z,12Z)/0:0) [Mitochondrial Outer Membrane] => LPA(18:2(9Z,12Z)/0:0) [Endoplasmic Reticulum Membrane]
4. Linoleoyl-CoA + LPA(18:2(9Z,12Z)/0:0) => Coenzyme A + PA(18:2(9Z,12Z)/18:2(9Z,12Z)); catalyst: 1-acyl-sn-glycerol-3-phosphate acyltransferase beta (Agpat2)
5. Water + PA(18:2(9Z,12Z)/18:2(9Z,12Z)) => DG(18:2(9Z,12Z)/18:2(9Z,12Z)/0:0) + Phosphate; catalyst: Phosphatidate phosphatase LPIN1 (Lpin1)
6. Eicosanoyl-CoA + DG(18:2(9Z,12Z)/18:2(9Z,12Z)/0:0) => Coenzyme A + TG(18:2(9Z,12Z)/18:2(9Z,12Z)/20:0)[iso3]; catalyst: Diacylglycerol O-acyltransferase 1 (Dgat1)

Linked pathways
Glycolysis via Dihydroxyacetone phosphate

Proteins
Diacylglycerol O-acyltransferase 1 (Dgat1, Q9Z2A7); Glycerol-3-phosphate acyltransferase 1, mitochondrial (Gpam, Q61586); Phosphatidate phosphatase LPIN1 (Lpin1, Q91ZP3); 1-acyl-sn-glycerol-3-phosphate acyltransferase beta (Agpat2, Q8K3K7); Glycerol-3-phosphate dehydrogenase [NAD(+)], cytoplasmic (Gpd1, P13707)

Metabolites
Coenzyme A; DG(18:2(9Z,12Z)/18:2(9Z,12Z)/0:0); Dihydroxyacetone phosphate; Eicosanoyl-CoA; Glycerol 3-phosphate; Hydrogen Ion; LPA(18:2(9Z,12Z)/0:0); Linoleoyl-CoA; NAD; NADH; PA(18:2(9Z,12Z)/18:2(9Z,12Z)); Phosphate; TG(18:2(9Z,12Z)/18:2(9Z,12Z)/20:0)[iso3]; Water

References
PMID 8944226, PMID 3027100, PMID 3755721, PMID 3015943, PMID 11792863, PMID 11138012, PMID 16141072